Path2Models BMID000000140291: Glycerophospholipid metabolism
Organism: Bacillus cereus (strain ATCC 14579 / DSM 31)
29 reactions and 51 genes.
The model assigns no subsystems; reactions are grouped by the KEGG pathway of their KEGG reaction, so a group may be only a fragment of its pathway. Arrows are two-way because the pipeline did not curate directions.

reaction | equation | compartment | EC | gene rule | PMID
MNXR58187_i: CDP-diacylglycerol:L-serine 3-phosphatidyltransferase | H(+) + CMP + 3-sn-phosphatidyl-L-serine ⇌ a CDP-diacylglycerol + L-serine | intracellular | 2.7.8.8 | BC0976 or BC1416 or BC3509 or MetaCyc_GJEU_976_MONOMER or MetaCyc_GJEU_1416_MONOMER or MetaCyc_GJEU_3505_MONOMER | -
MNXR5890_i: CTP:phosphatidate cytidyltransferase | H(+) + diphosphate(3-) + a CDP-diacylglycerol ⇌ H(+) + a 1,2-diacylglycerol-3-phosphate + CTP(3-) | intracellular | 2.7.7.41 | BC3820 or MetaCyc_GJEU_3816_MONOMER | -
MNXR7806_i: acyl-CoA:1-acyl-sn-glycerol-3-phosphate 2-O-acyltransferase | a 1,2-diacylglycerol-3-phosphate + CoA ⇌ 1-acyl-sn-glycerol 3-phosphate + acyl-CoA | intracellular | 2.3.1.51 | BC0228 or BC2195 or MetaCyc_GJEU_230_MONOMER or MetaCyc_GJEU_2195_MONOMER | -
MNXR6027_i: acyl-CoA:sn-glycerol-3-phosphate 1-O-acyltransferase | CoA + 1-acyl-sn-glycerol 3-phosphate ⇌ acyl-CoA + sn-glycerol 3-phosphate(2-) | intracellular | 2.3.1.15 | BC3604 or BC3851 or MetaCyc_GJEU_2398_MONOMER or MetaCyc_GJEU_3600_MONOMER or MetaCyc_GJEU_3847_MONOMER | -
MNXR59313_i: Phosphatidylglycerol cholinephosphohydrolase | H2O + sn-glycerol 3-phosphate(2-) ⇌ H(+) + 1,2-diacyl-sn-glycerol + sn-glycerol 3-phosphate(2-) | intracellular | 3.1.4.3 | BC0670 | -
MNXR1417_i: ATP:1,2-diacylglycerol 3-phosphotransferase | H(+) + a 1,2-diacylglycerol-3-phosphate + ADP ⇌ ATP + 1,2-diacyl-sn-glycerol | intracellular | 2.7.1.107 | BC4299 or MetaCyc_GJEU_4295_MONOMER | -
MNXR26277_i: Phosphatidylcholine cholinephosphohydrolase | H(+) + choline phosphate + 1,2-diacyl-sn-glycerol ⇌ a 1,2-diacyl-sn-glycero-3-phosphocholine + H2O | intracellular | 3.1.4.3 | BC0670 or MetaCyc_GJEU_671_MONOMER | -
MNXR56256_i: Phosphatidylcholine 1-acylhydrolase | H(+) + 2-acylglycerophosphocholine + fatty acid anion ⇌ H(+) + a 1,2-diacyl-sn-glycero-3-phosphocholine + H2O | intracellular | 3.1.1.32 | - | -
MNXR59236_i: Phosphatidylcholine 2-acylhydrolase | H(+) + fatty acid anion + 1-acylglycerophosphocholine ⇌ H(+) + a 1,2-diacyl-sn-glycero-3-phosphocholine + H2O | intracellular | 3.1.1.4 | - | -
MNXR25497_i: Phosphatidylcholine phosphatidohydrolase | H(+) + a 1,2-diacylglycerol-3-phosphate + choline ⇌ a 1,2-diacyl-sn-glycero-3-phosphocholine + H2O | intracellular | 3.1.4.4 | - | -
MNXR56065_i: Phosphatidylethanolamine ethanolaminephosphohydrolase | H2O + sn-glycero-3-phosphoethanolamine zwitterion ⇌ phosphoethanolamine + 1,2-diacyl-sn-glycerol | intracellular | 3.1.4.3 | BC0670 | -
MNXR4097_i: 1,2-diacyl-sn-glycerol 3-phosphate phosphohydrolase | 1,2-diacyl-sn-glycerol + phosphate ⇌ a 1,2-diacylglycerol-3-phosphate + H2O | intracellular | 3.1.3.4, 3.1.3.81 | BC4299 | -
MNXR61271_i: CTP:1,2-diacyl-sn-glycerol 3-phosphotransferase | H(+) + a 1,2-diacylglycerol-3-phosphate + CDP ⇌ 1,2-diacyl-sn-glycerol + CTP(3-) | intracellular | 2.7.1.174 | BC4299 | -
MNXR2434_i: CTP:sn-glycerol-3-phosphate cytidylyltransferase | H(+) + diphosphate(3-) + CDP-glycerol(2-) ⇌ H(+) + CTP(3-) + sn-glycerol 3-phosphate(2-) | intracellular | 2.7.7.39 | - | -
MNXR2803_i: sn-Glycero-3-phosphoethanolamine glycerophosphohydrolase | H2O + sn-glycero-3-phosphoethanolamine zwitterion ⇌ H(+) + ethanolamine + sn-glycerol 3-phosphate(2-) | intracellular | 3.1.4.2, 3.1.4.46 | BC0591 or BC2676 or BC3495 or BC4167 or BC5374 | -
MNXR57369_i: L-1-phosphatidylethanolamine:L-serine phosphatidyltransferase | ethanolamine + 3-sn-phosphatidyl-L-serine ⇌ sn-glycero-3-phosphoethanolamine zwitterion + L-serine | intracellular | 2.7.8.29 | BC4335 | -
MNXR56242_i: 1-Acyl-sn-glycero-3-phosphoethanolamine aldehydohydrolase | H2O + 1-acyl-sn-glycero-3-phosphoethanolamine ⇌ H(+) + sn-glycero-3-phosphoethanolamine zwitterion + fatty acid anion | intracellular | 3.1.1.5 | BC1788 or BC4753 | -
MNXR5602_i: L-2-Lysophosphatidylethanolamine aldehydohydrolase | H2O + 2-acyl-sn-glycero-3-phosphoethanolamine ⇌ sn-glycero-3-phosphoethanolamine zwitterion + fatty acid anion | intracellular | 3.1.1.5 | BC1788 or BC4753 | -
MNXR56382_i: R02744 | H2O + 2-acylglycerophosphocholine ⇌ H(+) + L-alpha-glycerophosphocholine + fatty acid anion | intracellular | 3.1.1.5 | BC1788 or BC4753 or MetaCyc_GJEU_1788_MONOMER or MetaCyc_GJEU_4748_MONOMER | -
MNXR54747_i: 1-Acyl-sn-glycero-3-phosphocholine acylhydrolase | H2O + 1-acylglycerophosphocholine ⇌ L-alpha-glycerophosphocholine + fatty acid anion | intracellular | 3.1.1.4, 3.1.1.5 | BC1788 or BC4753 | -
MNXR2802_i: sn-Glycero-3-phosphocholine glycerophosphohydrolase | H2O + L-alpha-glycerophosphocholine ⇌ H(+) + sn-glycerol 3-phosphate(2-) + choline | intracellular | 3.1.4.2, 3.1.4.46 | BC0591 or BC2676 or BC3495 or BC4167 or BC5374 | -
MNXR2438_i: sn-Glycerol-3-phosphate:NAD+ 2-oxidoreductase | H(+) + NADH(2-) + glycerone phosphate ⇌ sn-glycerol 3-phosphate(2-) + NAD(+) | intracellular | 1.1.1.261, 1.1.1.8, 1.1.1.94 | BC1505 | -
MNXR2439_i: sn-Glycerol-3-phosphate:NADP+ 2-oxidoreductase | H(+) + NADPH + glycerone phosphate ⇌ NADP(+) + sn-glycerol 3-phosphate(2-) | intracellular | 1.1.1.261, 1.1.1.94 | BC1505 or MetaCyc_GJEU_1505_MONOMER | -
MNXR55514_i: sn-Glycerol-3-phosphate:(acceptor) 2-oxidoreductase | H(+) + sn-glycerol 3-phosphate(2-) + FAD ⇌ H(+) + FADH2 + glycerone phosphate | intracellular | 1.1.5.3, 1.1.99.5 | BC1036 | -
MNXR56093_i: Phosphatidylglycerophosphate phosphohydrolase | H2O + 3-(3-sn-phosphatidyl)-sn-glycerol 1-phosphate ⇌ sn-glycerol 3-phosphate(2-) + phosphate | intracellular | 3.1.3.27 | BC2260 or MetaCyc_GJEU_1290_MONOMER or MetaCyc_GJEU_2260_MONOMER or MetaCyc_GJEU_4750_MONOMER | -
MNXR1099_i: CDP-diacylglycerol:sn-glycerol-3-phosphate 3-phosphatidyltransferase | H(+) + CMP + 3-(3-sn-phosphatidyl)-sn-glycerol 1-phosphate ⇌ a CDP-diacylglycerol + sn-glycerol 3-phosphate(2-) | intracellular | 2.7.8.5 | BC3781 or MetaCyc_GJEU_3777_MONOMER | -
MNXR59314_i: CDP-diacylglycerol:phosphatidylglycerol 3-phosphatidyltransferase | H(+) + CMP + a cardiolipin ⇌ a CDP-diacylglycerol + sn-glycerol 3-phosphate(2-) | intracellular | 2.7.8.-, 2.7.8.5 | BC0626 or BC1191 or BC1737 or BC2039 or BC5346 or MetaCyc_GJEU_628_MONOMER or MetaCyc_GJEU_1191_MONOMER or MetaCyc_GJEU_1737_MONOMER or MetaCyc_GJEU_2039_MONOMER or MetaCyc_GJEU_5338_MONOMER | -
MNXR56282_i: R07390 | alditol + a cardiolipin ⇌ 2 sn-glycerol 3-phosphate(2-) | intracellular | 2.7.8.- | BC0626 or BC1191 or BC1737 or BC2039 or BC5346 or MetaCyc_GJEU_628_MONOMER or MetaCyc_GJEU_1191_MONOMER or MetaCyc_GJEU_1737_MONOMER or MetaCyc_GJEU_2039_MONOMER or MetaCyc_GJEU_5338_MONOMER | -
MNXR56304_i: Phsophatidyl-L-serine carboxy-lyase | H(+) + 3-sn-phosphatidyl-L-serine ⇌ CO(2) + sn-glycero-3-phosphoethanolamine zwitterion | intracellular | 4.1.1.65 | BC4335 or MetaCyc_GJEU_4331_MONOMER | -

Genes: BC0976, BC1416, BC3509, MetaCyc_GJEU_976_MONOMER, MetaCyc_GJEU_1416_MONOMER, MetaCyc_GJEU_3505_MONOMER, BC0228, BC2195, MetaCyc_GJEU_230_MONOMER, MetaCyc_GJEU_2195_MONOMER, BC3604, BC3851, MetaCyc_GJEU_2398_MONOMER, MetaCyc_GJEU_3600_MONOMER, MetaCyc_GJEU_3847_MONOMER, BC4299, MetaCyc_GJEU_4295_MONOMER, BC0670, MetaCyc_GJEU_671_MONOMER, BC0591, BC2676, BC3495, BC4167, BC5374, BC1505, MetaCyc_GJEU_1505_MONOMER, BC1036, BC2260, MetaCyc_GJEU_1290_MONOMER, MetaCyc_GJEU_2260_MONOMER, MetaCyc_GJEU_4750_MONOMER, BC1788, BC4753, BC3820, MetaCyc_GJEU_3816_MONOMER, MetaCyc_GJEU_1788_MONOMER, MetaCyc_GJEU_4748_MONOMER, BC4335, MetaCyc_GJEU_4331_MONOMER, BC3781, MetaCyc_GJEU_3777_MONOMER, BC0626, BC1191, BC1737, BC2039, BC5346, MetaCyc_GJEU_628_MONOMER, MetaCyc_GJEU_1191_MONOMER, MetaCyc_GJEU_1737_MONOMER, MetaCyc_GJEU_2039_MONOMER, MetaCyc_GJEU_5338_MONOMER